blankName (QuantitativeBiology/ai-hackathon-humangem): Peptide metabolism
Organism: Homo sapiens
242 reactions.

reaction | equation | compartment | EC | gene rule | PMID
MAR10981: Metabolism (Formation/Degradation) of AlaArgCys | 2 H2O + Alanyl-Arginyl-Cysteine <=> alanine + arginine + cysteine | cytosol | - | - | -
MAR10982: Metabolism (Formation/Degradation) of AlaArgGly | 2 H2O + Alanyl-Arginyl-Glycine <=> alanine + arginine + glycine | cytosol | - | - | -
MAR10983: Metabolism (Formation/Degradation) of AlaAsnLeu | 2 H2O + Alanyl-Asparaginyl-Leucine <=> alanine + asparagine + leucine | cytosol | - | - | -
MAR10984: Metabolism (Formation/Degradation) of AlaGlyLys | 2 H2O + Alanyl-Glycyl-Lysine <=> alanine + glycine + lysine | cytosol | - | - | -
MAR10985: Metabolism (Formation/Degradation) of AlaHisAla | 2 H2O + Alanyl-Histidyl-Alanine <=> 2 alanine + histidine | cytosol | - | - | -
MAR10986: Metabolism (Formation/Degradation) of AlaLysThr | 2 H2O + Alanyl-Lysine-Threonine <=> alanine + lysine + threonine | cytosol | - | - | -
MAR10988: Metabolism (Formation/Degradation) of ArgAlaPhe | 2 H2O + Arginyl-Alanine-Phenylalanine <=> alanine + arginine + phenylalanine | cytosol | - | - | -
MAR10989: Metabolism (Formation/Degradation) of ArgAlaThr | 2 H2O + Arginyl-Alanyl-Threonine <=> alanine + arginine + threonine | cytosol | - | - | -
MAR11016: Metabolism (Formation/Degradation) of AspAlaArg | 2 H2O + Asparaginyl-Alanyl-Arginine <=> alanine + arginine + aspartate | cytosol | - | - | -
MAR11054: Metabolism (Formation/Degradation) of GluTrpAla | 2 H2O + Glutamyl-Tryptophanyl-Alanine <=> alanine + glutamate + tryptophan | cytosol | - | - | -
MAR11065: Metabolism (Formation/Degradation) of HisGlnAla | 2 H2O + Histidyl-Glutaminyl-Alanine <=> alanine + glutamine + histidine | cytosol | - | - | -
MAR11070: Metabolism (Formation/Degradation) of HisLysAla | 2 H2O + Histidyl-Lysyl-Alanine <=> alanine + histidine + lysine | cytosol | - | - | -
MAR11088: Metabolism (Formation/Degradation) of LeuAlaArg | 2 H2O + Leucyl-Alanyl-Arginine <=> alanine + arginine + leucine | cytosol | - | - | -
MAR11123: Metabolism (Formation/Degradation) of PheLysAla | 2 H2O + Phenylalanyl-Lysyl-Alanine <=> alanine + lysine + phenylalanine | cytosol | - | - | -
MAR11151: Metabolism (Formation/Degradation) of SerArgAla | 2 H2O + Seryl-Arginyl-Alanine <=> alanine + arginine + serine | cytosol | - | - | -
MAR11169: Metabolism (Formation/Degradation) of TrpAlaPro | 2 H2O + Tryptophanyl-Alanyl-Proline <=> alanine + proline + tryptophan | cytosol | - | - | -
MAR11170: Metabolism (Formation/Degradation) of TrpArgAla | 2 H2O + Tryptophanyl-Arginyl-Alanine <=> alanine + arginine + tryptophan | cytosol | - | - | -
MAR11198: Metabolism (Formation/Degradation) of TyrAla | H2O + Tyrosyl-Alanine <=> alanine + tyrosine | cytosol | - | - | -
MAR11199: Metabolism (Formation/Degradation) of TyrAlaPhe | 2 H2O + Tyrosyl-Alaninyl-Phenylalanine <=> alanine + phenylalanine + tyrosine | cytosol | - | - | -
MAR10999: Metabolism (Formation/Degradation) of ArgLeuPhe | 2 H2O + Arginyl-Leucyl-Phenylalanine <=> arginine + leucine + phenylalanine | cytosol | - | - | -
MAR10987: Metabolism (Formation/Degradation) of ArgAlaAla | arginine + D-alanyl-D-alanine <=> H2O + Arginyl-Alanyl-Alanine | cytosol | - | - | -
MAR10990: Metabolism (Formation/Degradation) of ArgArg | H2O + Arginyl-Arginine <=> 2 arginine | cytosol | - | - | -
MAR10991: Metabolism (Formation/Degradation) of ArgArgLys | 2 H2O + Arginyl-Arginyl-Lysine <=> 2 arginine + lysine | cytosol | - | - | -
MAR10992: Metabolism (Formation/Degradation) of ArgArgMet | 2 H2O + Arginyl-Arginyl-Metheonine <=> 2 arginine + methionine | cytosol | - | - | -
MAR10993: Metabolism (Formation/Degradation) of ArgCysGly | 2 H2O + Arginyl-Cystinyl-Glycine <=> arginine + cysteine + glycine | cytosol | - | - | -
MAR10994: Metabolism (Formation/Degradation) of ArgCysSer | 2 H2O + Arginyl-Cystinyl-Serine <=> arginine + cysteine + serine | cytosol | - | - | -
MAR10995: Metabolism (Formation/Degradation) of ArgGluGlu | 2 H2O + Arginyl-Glutamyl-Glutamate <=> arginine + 2 glutamate | cytosol | - | - | -
MAR10996: Metabolism (Formation/Degradation) of ArgGluPro | 2 H2O + Arginyl-Glutamyl-Proline <=> arginine + glutamate + proline | cytosol | - | - | -
MAR10997: Metabolism (Formation/Degradation) of ArgGlyGly | arginine + Glycyl-Glycine <=> H2O + Arginyl-Glycyl-Glycine | cytosol | - | - | -
MAR10998: Metabolism (Formation/Degradation) of ArgHisThr | 2 H2O + Arginyl-Histidyl-Threonine <=> arginine + histidine + threonine | cytosol | - | - | -
MAR11000: Metabolism (Formation/Degradation) of ArgLysAsp | 2 H2O + Arginyl-Lysyl-Aspartate <=> arginine + aspartate + lysine | cytosol | - | - | -
MAR11001: Metabolism (Formation/Degradation) of ArgPheArg | 2 H2O + Arginyl-Phenylalanine-Arginine <=> 2 arginine + phenylalanine | cytosol | - | - | -
MAR11002: Metabolism (Formation/Degradation) of ArgProMet | 2 H2O + Arginyl-Prolyl-Methionine <=> arginine + methionine + proline | cytosol | - | - | -
MAR11003: Metabolism (Formation/Degradation) of ArgProThr | 2 H2O + Arginyl-Prolyl-Threonine <=> arginine + proline + threonine | cytosol | - | - | -
MAR11004: Metabolism (Formation/Degradation) of ArgSerSer | 2 H2O + Arginyl-Seryl-Serine <=> arginine + 2 serine | cytosol | - | - | -
MAR11005: Metabolism (Formation/Degradation) of ArgTyrVal | 2 H2O + Arginyl-Tyrosyl-Valine <=> arginine + tyrosine + valine | cytosol | - | - | -
MAR11006: Metabolism (Formation/Degradation) of ArgValCys | 2 H2O + Arginyl-Valyl-Cysteine <=> arginine + cysteine + valine | cytosol | - | - | -
MAR11007: Metabolism (Formation/Degradation) of ArgValTrp | 2 H2O + Arginyl-Valyl-Tryptophan <=> arginine + tryptophan + valine | cytosol | - | - | -
MAR11008: Metabolism (Formation/Degradation) of AsnAsnArg | 2 H2O + Asparaginyl-Asparaginyl-Arginine <=> arginine + 2 asparagine | cytosol | - | - | -
MAR11045: Metabolism (Formation/Degradation) of GluArgLeu | 2 H2O + Glutaminyl-Arginyl-Leucine <=> arginine + glutamate + leucine | cytosol | - | - | -
MAR11061: Metabolism (Formation/Degradation) of HisArgCys | 2 H2O + Histidyl-Arginyl-Cysteine <=> arginine + cysteine + histidine | cytosol | - | - | -
MAR11062: Metabolism (Formation/Degradation) of HisArgSer | 2 H2O + Histidyl-Arginyl-Serine <=> arginine + histidine + serine | cytosol | - | - | -
MAR11077: Metabolism (Formation/Degradation) of HisPheArg | 2 H2O + Histidyl-Phenylalanyl-Arginine <=> arginine + histidine + phenylalanine | cytosol | - | - | -
MAR11080: Metabolism (Formation/Degradation) of IleArgIle | 2 H2O + Isoleucyl-Arginyl-Isoleucine <=> arginine + 2 isoleucine | cytosol | - | - | -
MAR11084: Metabolism (Formation/Degradation) of IleGlyArg | 2 H2O + Isolecyl-Glycyl-Arginine <=> arginine + glycine + isoleucine | cytosol | - | - | -
MAR11086: Metabolism (Formation/Degradation) of IleSerArg | 2 H2O + Isolecyl-Seryl-Arginine <=> arginine + isoleucine + serine | cytosol | - | - | -
MAR11093: Metabolism (Formation/Degradation) of LeuProArg | 2 H2O + Leucyl-Prolyl-Arginine <=> arginine + leucine + proline | cytosol | - | - | -
MAR11096: Metabolism (Formation/Degradation) of LeuTrpArg | 2 H2O + Leucyl-Tryptophanyl-Arginine <=> arginine + leucine + tryptophan | cytosol | - | - | -
MAR11099: Metabolism (Formation/Degradation) of LysArgLeu | H+ + 2 H2O + Lysyl-Arginyl-Leucine <=> arginine + leucine + lysine | cytosol | - | - | -
MAR11105: Metabolism (Formation/Degradation) of LysTrpArg | 2 H2O + Lysyl-Tryptophanyl-Arginine <=> arginine + lysine + tryptophan | cytosol | - | - | -
MAR11109: Metabolism (Formation/Degradation) of MetArgLeu | 2 H2O + Methionyl-Arginyl-Leucine <=> arginine + leucine + methionine | cytosol | - | - | -
MAR11112: Metabolism (Formation/Degradation) of MetGlyArg | 2 H2O + Methionyl-Glycyl-Arginine <=> arginine + glycine + methionine | cytosol | - | - | -
MAR11115: Metabolism (Formation/Degradation) of MetPheArg | 2 H2O + Methionyl-Phenylalanyl-Arginine <=> arginine + methionine + phenylalanine | cytosol | - | - | -
MAR11128: Metabolism (Formation/Degradation) of PheProArg | 2 H2O + Phenylalanyl-Prolyl-Arginine <=> arginine + phenylalanine + proline | cytosol | - | - | -
MAR11135: Metabolism (Formation/Degradation) of ProArgAsp | 2 H2O + Prolyl-Arginyl-Aspartate <=> arginine + aspartate + proline | cytosol | - | - | -
MAR11136: Metabolism (Formation/Degradation) of ProArgCys | 2 H2O + Prolyl-Arginyl-Cysteine <=> arginine + cysteine + proline | cytosol | - | - | -
MAR11143: Metabolism (Formation/Degradation) of ProLeuArg | 2 H2O + Prolyl-Leucyl-Arginine <=> arginine + leucine + proline | cytosol | - | - | -
MAR11146: Metabolism (Formation/Degradation) of ProProArg | 2 H2O + Prolyl-Prolyl-Arginine <=> arginine + 2 proline | cytosol | - | - | -
MAR11152: Metabolism (Formation/Degradation) of SerArgTrp | 2 H2O + Seryl-Arginyl-Tryptophan <=> arginine + serine + tryptophan | cytosol | - | - | -
MAR11153: Metabolism (Formation/Degradation) of SerCysArg | 2 H2O + Seryl-Cysteinyl-Arginine <=> arginine + cysteine + serine | cytosol | - | - | -
MAR11158: Metabolism (Formation/Degradation) of ThrArgTyr | 2 H2O + Threonyl-Arginyl-Tyrosine <=> arginine + threonine + tyrosine | cytosol | - | - | -
MAR11163: Metabolism (Formation/Degradation) of ThrIleArg | 2 H2O + Threonyl-Isoleucyl-Arginine <=> arginine + isoleucine + threonine | cytosol | - | - | -
MAR11164: Metabolism (Formation/Degradation) of ThrMetArg | 2 H2O + Threonyl-Methionyl-Arginine <=> arginine + methionine + threonine | cytosol | - | - | -
MAR11165: Metabolism (Formation/Degradation) of ThrPheArg | 2 H2O + Threonyl-Phenylalanyl-Arginine <=> arginine + phenylalanine + threonine | cytosol | - | - | -
MAR11166: Metabolism (Formation/Degradation) of ThrSerArg | 2 H2O + Threonyl-Seryl-Arginine <=> arginine + serine + threonine | cytosol | - | - | -
MAR11167: Metabolism (Formation/Degradation) of ThrThrArg | 2 H2O + Threonyl-Threonyl-Arginine <=> arginine + 2 threonine | cytosol | - | - | -
MAR11185: Metabolism (Formation/Degradation) of TrpMetArg | 2 H2O + Tryptophanyl-Methionyl-Arginine <=> arginine + methionine + tryptophan | cytosol | - | - | -
MAR11200: Metabolism (Formation/Degradation) of TyrArgGlu | 2 H2O + Tyrosyl-Arginyl-Glutamate <=> arginine + glutamate + tyrosine | cytosol | - | - | -
MAR11201: Metabolism (Formation/Degradation) of TyrArgSer | 2 H2O + Tyrosyl-Arginyl-Serine <=> arginine + serine + tyrosine | cytosol | - | - | -
MAR11202: Metabolism (Formation/Degradation) of TyrAspArg | 2 H2O + Tyrosyl-Aspartyl-Arginine <=> arginine + aspartate + tyrosine | cytosol | - | - | -
MAR11206: Metabolism (Formation/Degradation) of TyrLeuArg | 2 H2O + Tyrosyl-Leucyl-Arginine <=> arginine + leucine + tyrosine | cytosol | - | - | -
MAR11212: Metabolism (Formation/Degradation) of ValArgGly | 2 H2O + Valyl-Arginyl-Glycine <=> arginine + glycine + valine | cytosol | - | - | -
MAR11216: Metabolism (Formation/Degradation) of ValPheArg | 2 H2O + Valyl-Phenylalanyl-Arginine <=> arginine + phenylalanine + valine | cytosol | - | - | -
MAR11218: Metabolism (Formation/Degradation) of ValSerArg | 2 H2O + Valyl-Seryl-Arginine <=> arginine + serine + valine | cytosol | - | - | -
MAR11035: Metabolism (Formation/Degradation) of CysSerMet | 2 H2O + Cystyl-Seryl-Methionine <=> cysteine + methionine + serine | cytosol | - | - | -
MAR11009: Metabolism (Formation/Degradation) of AsnCysCys | 2 H2O + Asparaginyl-Cysteinyl-Cysteine <=> asparagine + 2 cysteine | cytosol | - | - | -
MAR11010: Metabolism (Formation/Degradation) of AsnMetPro | 2 H2O + Asparaginyl-Methionyl-Proline <=> asparagine + methionine + proline | cytosol | - | - | -
MAR11011: Metabolism (Formation/Degradation) of AsnPheAsp | 2 H2O + Asparaginyl-Phenylalanyl-Aspartate <=> asparagine + aspartate + phenylalanine | cytosol | - | - | -
MAR11012: Metabolism (Formation/Degradation) of AsnPheCys | 2 H2O + Asparaginyl-Phenylalanyl-Cysteine <=> asparagine + cysteine + phenylalanine | cytosol | - | - | -
MAR11013: Metabolism (Formation/Degradation) of AsnTyrGly | 2 H2O + Asparaginyl-Tyrosyl-Glycine <=> asparagine + glycine + tyrosine | cytosol | - | - | -
MAR11014: Metabolism (Formation/Degradation) of AsnTyrPhe | 2 H2O + Asparaginyl-Tyrosyl-Phenylalanine <=> asparagine + phenylalanine + tyrosine | cytosol | - | - | -
MAR11015: Metabolism (Formation/Degradation) of AsnTyrThr | 2 H2O + Asparaginyl-Tyrosyl-Threonine <=> asparagine + threonine + tyrosine | cytosol | - | - | -
MAR11017: Metabolism (Formation/Degradation) of AspAsnGlu | 2 H2O + Aspartyl-Asparaginyl-Glutamate <=> asparagine + aspartate + glutamate | cytosol | - | - | -
MAR11027: Metabolism (Formation/Degradation) of AspValAsn | 2 H2O + Aspartyl-Valyl-Asparagine <=> asparagine + aspartate + valine | cytosol | - | - | -
MAR11028: Metabolism (Formation/Degradation) of CysAsnMet | 2 H2O + Cystyl-Asparaginyl-Methionine <=> asparagine + cysteine + methionine | cytosol | - | - | -
MAR11036: Metabolism (Formation/Degradation) of CysTyrAsn | 2 H2O + Cystyl-Tyrosyl-Asparagine <=> asparagine + cysteine + tyrosine | cytosol | - | - | -
MAR11037: Metabolism (Formation/Degradation) of GlnAsnGln | 2 H2O + Glutaminyl-Asparaginyl-Glutamine <=> asparagine + 2 glutamine | cytosol | - | - | -
MAR11046: Metabolism (Formation/Degradation) of GluAsnLeu | 2 H2O + Glutaminyl-Asparaginyl-Leucine <=> asparagine + glutamate + leucine | cytosol | - | - | -
MAR11055: Metabolism (Formation/Degradation) of GlyHisAsn | 2 H2O + Glycyl-Histidyl-Asparagine <=> asparagine + glycine + histidine | cytosol | - | - | -
MAR11081: Metabolism (Formation/Degradation) of IleAsnHis | 2 H2O + Isoleucyl-Asparaginyl-Histidine <=> asparagine + histidine + isoleucine | cytosol | - | - | -
MAR11089: Metabolism (Formation/Degradation) of LeuAsnAsp | 2 H2O + Leucyl-Asparaginyl-Aspartate <=> asparagine + aspartate + leucine | cytosol | - | - | -
MAR11110: Metabolism (Formation/Degradation) of MetAsnTyr | 2 H2O + Methionyl-Asparaginyl-Tyrosine <=> asparagine + methionine + tyrosine | cytosol | - | - | -
MAR11117: Metabolism (Formation/Degradation) of PheAsnMet | 2 H2O + Phenylalanyl-Asparaginyl-Methionine <=> asparagine + methionine + phenylalanine | cytosol | - | - | -
MAR11126: Metabolism (Formation/Degradation) of PhePheAsn | 2 H2O + Phenylalanyl-Phenylalaninyl-Asparagine <=> asparagine + 2 phenylalanine | cytosol | - | - | -
MAR11137: Metabolism (Formation/Degradation) of ProAsnCys | 2 H2O + Prolyl-Asparaginyl-Cysteine <=> asparagine + cysteine + proline | cytosol | - | - | -
MAR11159: Metabolism (Formation/Degradation) of ThrAsnTyr | 2 H2O + Threonyl-Asparaginyl-Tyrosine <=> asparagine + threonine + tyrosine | cytosol | - | - | -
MAR11213: Metabolism (Formation/Degradation) of ValHisAsn | 2 H2O + Valyl-Histidyl-Asparagine <=> asparagine + histidine + valine | cytosol | - | - | -
MAR11021: Metabolism (Formation/Degradation) of AspHisCys | 2 H2O + Aspartyl-Histidyl-Cysteine <=> aspartate + cysteine + histidine | cytosol | - | - | -
MAR11018: Metabolism (Formation/Degradation) of AspGlu | H2O + Aspartyl-Glutamate <=> aspartate + glutamate | cytosol | - | - | -
MAR11019: Metabolism (Formation/Degradation) of AspGluPro | 2 H2O + Aspartyl-Glutamyl-Proline <=> aspartate + glutamate + proline | cytosol | - | - | -
MAR11020: Metabolism (Formation/Degradation) of AspGluTrp | 2 H2O + Aspartyl-Glutamyl-Tryptophan <=> aspartate + glutamate + tryptophan | cytosol | - | - | -
MAR11022: Metabolism (Formation/Degradation) of AspHisPro | 2 H2O + Aspartyl-Histidyl-Proline <=> aspartate + histidine + proline | cytosol | - | - | -
MAR11023: Metabolism (Formation/Degradation) of AspLysGlu | 2 H2O + Aspartyl-Lysyl-Glutamate <=> aspartate + glutamate + lysine | cytosol | - | - | -
MAR11024: Metabolism (Formation/Degradation) of AspLysHis | 2 H2O + Aspartyl-Lysyl-Histidine <=> aspartate + histidine + lysine | cytosol | - | - | -
MAR11025: Metabolism (Formation/Degradation) of AspMetAsp | 2 H2O + Aspartyl-Methionyl-Aspartate <=> 2 aspartate + methionine | cytosol | - | - | -
MAR11026: Metabolism (Formation/Degradation) of AspProLys | 2 H2O + Aspartyl-Prolyl-Lysine <=> aspartate + lysine + proline | cytosol | - | - | -
MAR11029: Metabolism (Formation/Degradation) of CysAspPhe | 2 H2O + Cystyl-Aspartyl-Phenylalanine <=> aspartate + cysteine + phenylalanine | cytosol | - | - | -
MAR11063: Metabolism (Formation/Degradation) of HisAsp | H2O + Histidyl-Aspartate <=> aspartate + histidine | cytosol | - | - | -
MAR11082: Metabolism (Formation/Degradation) of IleAsp | H2O + Isolecyl-Aspartate <=> aspartate + isoleucine | cytosol | - | - | -
MAR11090: Metabolism (Formation/Degradation) of LeuAspLys | 2 H2O + Leucyl-Aspartyl-Lysine <=> aspartate + leucine + lysine | cytosol | - | - | -
MAR11118: Metabolism (Formation/Degradation) of PheAsp | H2O + Phenylalanyl-Aspartate <=> aspartate + phenylalanine | cytosol | - | - | -
MAR11121: Metabolism (Formation/Degradation) of PheLeuAsp | 2 H2O + Phenylalanyl-Leucyl-Aspartate <=> aspartate + leucine + phenylalanine | cytosol | - | - | -
MAR11171: Metabolism (Formation/Degradation) of TrpAspAsp | 2 H2O + Tryptophanyl-Aspartyl-Aspartate <=> 2 aspartate + tryptophan | cytosol | - | - | -
MAR11197: Metabolism (Formation/Degradation) of TrpValAsp | 2 H2O + Tryptophanyl-Valyl-Aspartate <=> aspartate + tryptophan + valine | cytosol | - | - | -
MAR11222: Metabolism (Formation/Degradation) of TrpGlyAsp | 2 H2O + Tryptophanyl-Glycyl-Aspartate <=> aspartate + glycine + tryptophan | cytosol | - | - | -
MAR11056: Metabolism (Formation/Degradation) of GlyHisLys | 2 H2O + Glycyl-Histidyl-Lysine <=> glycine + histidine + lysine | cytosol | - | - | -
MAR11057: Metabolism (Formation/Degradation) of GlyLysCys | 2 H2O + Glycyl-Lysyl-Cysteine <=> cysteine + glycine + lysine | cytosol | - | - | -
MAR11030: Metabolism (Formation/Degradation) of CysCys | H2O + Cystyl-Cysteine <=> 2 cysteine | cytosol | - | - | -
MAR11031: Metabolism (Formation/Degradation) of CysGlnMet | 2 H2O + Cystyl-Glutaminyl-Methionine <=> cysteine + glutamine + methionine | cytosol | - | - | -
MAR11032: Metabolism (Formation/Degradation) of CysGluHis | 2 H2O + Cystyl-Glutamyl-Histidine <=> cysteine + glutamate + histidine | cytosol | - | - | -
MAR11033: Metabolism (Formation/Degradation) of CysGluTrp | 2 H2O + Cystyl-Glutamyl-Tryptophan <=> cysteine + glutamate + tryptophan | cytosol | - | - | -
MAR11034: Metabolism (Formation/Degradation) of CysLeuThr | 2 H2O + Cystyl-Leucyl-Threonine <=> cysteine + leucine + threonine | cytosol | - | - | -
MAR11064: Metabolism (Formation/Degradation) of HisCysCys | 2 H2O + Histidyl-Cystyl-Cysteine <=> 2 cysteine + histidine | cytosol | - | - | -
MAR11100: Metabolism (Formation/Degradation) of LysCysHis | 2 H2O + Lysyl-Cysteinyl-Histidine <=> cysteine + histidine + lysine | cytosol | - | - | -
MAR11138: Metabolism (Formation/Degradation) of ProCys | H2O + Prolyl-Cysteine <=> cysteine + proline | cytosol | - | - | -
MAR11203: Metabolism (Formation/Degradation) of TyrCysGly | 2 H2O + Tyrosyl-Cysteinyl-Glycine <=> cysteine + glycine + tyrosine | cytosol | - | - | -
MAR11204: Metabolism (Formation/Degradation) of TyrCysThr | 2 H2O + Tyrosyl-Cysteinyl-Threonine <=> cysteine + threonine + tyrosine | cytosol | - | - | -
MAR11052: Metabolism (Formation/Degradation) of GluThr | H2O + Glutamyl-Threonine <=> glutamate + threonine | cytosol | - | - | -
MAR11042: Metabolism (Formation/Degradation) of GlnProGlu | 2 H2O + Glutaminyl-Prolyl-Glutamate <=> glutamate + glutamine + proline | cytosol | - | - | -
MAR11043: Metabolism (Formation/Degradation) of GlnTrpGlu | 2 H2O + Glutaminyl-Tryptophanyl-Glutamate <=> glutamate + glutamine + tryptophan | cytosol | - | - | -
MAR11047: Metabolism (Formation/Degradation) of GluGlu | H2O + Glutamyl-Glutamate <=> 2 glutamate | cytosol | - | - | -
MAR11048: Metabolism (Formation/Degradation) of GluIleLys | 2 H2O + Glutamyl-Isoleucyl-Lysine <=> glutamate + isoleucine + lysine | cytosol | - | - | -
MAR11049: Metabolism (Formation/Degradation) of GluLeu | H2O + Glutamyl-Leucine <=> glutamate + leucine | cytosol | - | - | -
MAR11050: Metabolism (Formation/Degradation) of GluMet | H2O + Glutamyl-Methionine <=> glutamate + methionine | cytosol | - | - | -
MAR11051: Metabolism (Formation/Degradation) of GluMetHis | 2 H2O + Glutamyl-Methioninyl-Histidine <=> glutamate + histidine + methionine | cytosol | - | - | -
MAR11053: Metabolism (Formation/Degradation) of GluThrLys | 2 H2O + Glutamyl-Threonyl-Lysine <=> glutamate + lysine + threonine | cytosol | - | - | -
MAR11066: Metabolism (Formation/Degradation) of HisGlu | H2O + Histidyl-Glutamate <=> glutamate + histidine | cytosol | - | - | -
MAR11067: Metabolism (Formation/Degradation) of HisGluGln | 2 H2O + Histidyl-Glutamyl-Glutamine <=> glutamate + glutamine + histidine | cytosol | - | - | -
MAR11071: Metabolism (Formation/Degradation) of HisLysGlu | 2 H2O + Histidyl-Lysyl-Glutamate <=> glutamate + histidine + lysine | cytosol | - | - | -
MAR11083: Metabolism (Formation/Degradation) of IleGlnGlu | 2 H2O + Isolecyl-Glutaminyl-Glutamate <=> glutamate + glutamine + isoleucine | cytosol | - | - | -
MAR11102: Metabolism (Formation/Degradation) of LysGluGlu | 2 H2O + Lysyl-Glutamyl-Glutamate <=> 2 glutamate + lysine | cytosol | - | - | -
MAR11140: Metabolism (Formation/Degradation) of ProGluLys | 2 H2O + Prolyl-Glutamatsyl-Lysine <=> glutamate + lysine + proline | cytosol | - | - | -
MAR11154: Metabolism (Formation/Degradation) of SerGlyGlu | 2 H2O + Seryl-Glycyl-Glutamate <=> glutamate + glycine + serine | cytosol | - | - | -
MAR11160: Metabolism (Formation/Degradation) of ThrGlnGlu | 2 H2O + Threonyl-Glutaminyl-Glutamate <=> glutamate + glutamine + threonine | cytosol | - | - | -
MAR11173: Metabolism (Formation/Degradation) of TrpGluGly | 2 H2O + Tryptophanyl-Glutamyl-Glycine <=> glutamate + glycine + tryptophan | cytosol | - | - | -
MAR11174: Metabolism (Formation/Degradation) of TrpGluLeu | 2 H2O + Tryptophanyl-Glutamyl-Leucine <=> glutamate + leucine + tryptophan | cytosol | - | - | -
MAR11175: Metabolism (Formation/Degradation) of TrpGluPro | 2 H2O + Tryptophanyl-Glutamyl-Proline <=> glutamate + proline + tryptophan | cytosol | - | - | -
MAR11176: Metabolism (Formation/Degradation) of TrpGluTyr | 2 H2O + Tryptophanyl-Glutamyl-Tyrosine <=> glutamate + tryptophan + tyrosine | cytosol | - | - | -
MAR11192: Metabolism (Formation/Degradation) of TrpThrGlu | 2 H2O + Tryptophanyl-Threonyl-Glutamate <=> glutamate + threonine + tryptophan | cytosol | - | - | -
MAR11205: Metabolism (Formation/Degradation) of TyrGlu | H2O + Tyrosyl-Glutamate <=> glutamate + tyrosine | cytosol | - | - | -
MAR11044: Metabolism (Formation/Degradation) of GlnTyrLeu | 2 H2O + Glutaminyl-Tyrosyl-Leucine <=> glutamine + leucine + tyrosine | cytosol | - | - | -
MAR11038: Metabolism (Formation/Degradation) of GlnHisHis | 2 H2O + Glutaminyl-Histidyl-Histidine <=> glutamine + 2 histidine | cytosol | - | - | -
MAR11039: Metabolism (Formation/Degradation) of GlnHisLys | 2 H2O + Glutaminyl-Histidyl-Lysine <=> glutamine + histidine + lysine | cytosol | - | - | -
MAR11040: Metabolism (Formation/Degradation) of GlnLysLys | 2 H2O + Glutaminyl-Lysyl-Lysine <=> glutamine + 2 lysine | cytosol | - | - | -
MAR11041: Metabolism (Formation/Degradation) of GlnLysTrp | 2 H2O + Glutaminyl-Lysyl-Tryptophan <=> glutamine + lysine + tryptophan | cytosol | - | - | -
MAR11076: Metabolism (Formation/Degradation) of HisMetGln | 2 H2O + Histidyl-Methionyl-Glutamine <=> glutamine + histidine + methionine | cytosol | - | - | -
MAR11101: Metabolism (Formation/Degradation) of LysGlnPhe | 2 H2O + Lysyl-Glutaminyl-Phenylalanine <=> glutamine + lysine + phenylalanine | cytosol | - | - | -
MAR11111: Metabolism (Formation/Degradation) of MetGlnTyr | 2 H2O + Methionyl-Glutaminyl-Tyrosine <=> glutamine + methionine + tyrosine | cytosol | - | - | -
MAR11119: Metabolism (Formation/Degradation) of PheGlnPhe | 2 H2O + Phenylalanyl-Glutaminyl-Phenylalanine <=> glutamine + 2 phenylalanine | cytosol | - | - | -
MAR11133: Metabolism (Formation/Degradation) of PheTyrGln | 2 H2O + Phenylalanyl-Tyrosinyl-Glutamine <=> glutamine + phenylalanine + tyrosine | cytosol | - | - | -
MAR11139: Metabolism (Formation/Degradation) of ProGlnPro | 2 H2O + Prolyl-Glutaminyl-Proline <=> glutamine + 2 proline | cytosol | - | - | -
MAR11150: Metabolism (Formation/Degradation) of ProValGln | 2 H2O + Prolyl-Valyl-Glutamine <=> glutamine + proline + valine | cytosol | - | - | -
MAR11161: Metabolism (Formation/Degradation) of ThrGlnTyr | 2 H2O + Threonyl-Glutaminyl-Tyrosine <=> glutamine + threonine + tyrosine | cytosol | - | - | -
MAR11172: Metabolism (Formation/Degradation) of TrpGlnGln | 2 H2O + Tryptophanyl-Glutaminyl-Glutamine <=> 2 glutamine + tryptophan | cytosol | - | - | -
MAR11195: Metabolism (Formation/Degradation) of TrpTyrGln | 2 H2O + Tryptophanyl-Tyrosyl-Glutamine <=> glutamine + tryptophan + tyrosine | cytosol | - | - | -
MAR11079: Metabolism (Formation/Degradation) of HisTrpHis | 2 H2O + Histidyl-Tryptophanyl-Histidine <=> 2 histidine + tryptophan | cytosol | - | - | -
MAR11060: Metabolism (Formation/Degradation) of GlyValHis | 2 H2O + Glycyl-Valyl-Histidine <=> glycine + histidine + valine | cytosol | - | - | -
MAR11058: Metabolism (Formation/Degradation) of GlyLysPhe | 2 H2O + Glycyl-Lysyl-Phenylalanine <=> glycine + lysine + phenylalanine | cytosol | - | - | -
MAR11059: Metabolism (Formation/Degradation) of GlyTyrLys | 2 H2O + Glycyl-Tyrosyl-Lysine <=> glycine + lysine + tyrosine | cytosol | - | - | -
MAR11068: Metabolism (Formation/Degradation) of HisGlyLys | 2 H2O + Histidyl-Lysyl-Lysine <=> glycine + histidine + lysine | cytosol | - | - | -
MAR11179: Metabolism (Formation/Degradation) of TrpGlyVal | 2 H2O + Tryptophanyl-Glycyl-Valine <=> glycine + tryptophan + valine | cytosol | - | - | -
MAR11087: Metabolism (Formation/Degradation) of IleTrpTyr | 2 H2O + Isolecyl-Tryptophanyl-Tyrosine <=> isoleucine + tryptophan + tyrosine | cytosol | - | - | -
MAR11072: Metabolism (Formation/Degradation) of HisLysIle | 2 H2O + Histidyl-Lysyl-Isoleucine <=> histidine + isoleucine + lysine | cytosol | - | - | -
MAR11069: Metabolism (Formation/Degradation) of HisHisLys | 2 H2O + Histidyl-Histidyl-Lysine <=> 2 histidine + lysine | cytosol | - | - | -
MAR11073: Metabolism (Formation/Degradation) of HisLysThr | 2 H2O + Histidyl-Lysyl-Threonine <=> histidine + lysine + threonine | cytosol | - | - | -
MAR11074: Metabolism (Formation/Degradation) of HisLysVal | 2 H2O + Histidyl-Lysyl-Valine <=> histidine + lysine + valine | cytosol | - | - | -
MAR11075: Metabolism (Formation/Degradation) of HisMet | H2O + Histidyl-Methionine <=> histidine + methionine | cytosol | - | - | -
MAR11078: Metabolism (Formation/Degradation) of HisProLys | 2 H2O + Histidyl-Prolyl-Lysine <=> histidine + lysine + proline | cytosol | - | - | -
MAR11113: Metabolism (Formation/Degradation) of MetHisLys | 2 H2O + Methionyl-Histidyl-Lysine <=> histidine + lysine + methionine | cytosol | - | - | -
MAR11122: Metabolism (Formation/Degradation) of PheLeuHis | 2 H2O + Phenylalanyl-Leucyl-Histidine <=> histidine + leucine + phenylalanine | cytosol | - | - | -
MAR11141: Metabolism (Formation/Degradation) of ProHis | H2O + Prolyl-Histidine <=> histidine + proline | cytosol | - | - | -
MAR11142: Metabolism (Formation/Degradation) of ProHisTyr | 2 H2O + Prolyl-Histidyl-Tyrosine <=> H+ + histidine + proline + tyrosine | cytosol | - | - | -
MAR11155: Metabolism (Formation/Degradation) of SerLysHis | 2 H2O + Seryl-Lysyl-Histidine <=> histidine + lysine + serine | cytosol | - | - | -
MAR11157: Metabolism (Formation/Degradation) of SerTrpHis | 2 H2O + Seryl-Tryptophanyl-Histidine <=> histidine + serine + tryptophan | cytosol | - | - | -
MAR11162: Metabolism (Formation/Degradation) of ThrHisHis | 2 H2O + Threonyl-Histidinyl-Histidine <=> 2 histidine + threonine | cytosol | - | - | -
MAR11180: Metabolism (Formation/Degradation) of TrpHisMet | 2 H2O + Tryptophanyl-Histidyl-Methionine <=> histidine + methionine + tryptophan | cytosol | - | - | -
MAR11114: Metabolism (Formation/Degradation) of MetMetIle | 2 H2O + Methionyl-Methionyl-Isoleucine <=> isoleucine + 2 methionine | cytosol | - | - | -
MAR11085: Metabolism (Formation/Degradation) of IleProLys | 2 H2O + Isolecyl-Prolyl-Lysine <=> isoleucine + lysine + proline | cytosol | - | - | -
MAR11104: Metabolism (Formation/Degradation) of LysPheIle | 2 H2O + Lysyl-Phenylalanyl-Isoleucine <=> isoleucine + lysine + phenylalanine | cytosol | - | - | -
MAR11106: Metabolism (Formation/Degradation) of LysTyrIle | 2 H2O + Lysyl-Tyrosyl-Isoleucine <=> isoleucine + lysine + tyrosine | cytosol | - | - | -
MAR11181: Metabolism (Formation/Degradation) of TrpIleLys | 2 H2O + Tryptophanyl-Isoleucyl-Lysine <=> isoleucine + lysine + tryptophan | cytosol | - | - | -
MAR11182: Metabolism (Formation/Degradation) of TrpIleTrp | 2 H2O + Tryptophanyl-Isoleucyl-Tryptophan <=> isoleucine + 2 tryptophan | cytosol | - | - | -
MAR11193: Metabolism (Formation/Degradation) of TrpThrIle | 2 H2O + Tryptophanyl-Threonyl-Isoleucine <=> isoleucine + threonine + tryptophan | cytosol | - | - | -
MAR11127: Metabolism (Formation/Degradation) of PhePheThr | 2 H2O + Phenylalanyl-Phenylalaninyl-Threonine <=> 2 phenylalanine + threonine | cytosol | - | - | -
MAR11107: Metabolism (Formation/Degradation) of LysValPhe | 2 H2O + Lysyl-Valyl-Phenylalanine <=> lysine + phenylalanine + valine | cytosol | - | - | -
MAR11103: Metabolism (Formation/Degradation) of LysLysLys | 2 H2O + Lysyl-Lysyl-Lysine <=> 3 lysine | cytosol | - | - | -
MAR11108: Metabolism (Formation/Degradation) of LysValTrp | 2 H2O + Lysyl-Valyl-Tryptophan <=> lysine + tryptophan + valine | cytosol | - | - | -
MAR11124: Metabolism (Formation/Degradation) of PheLysPro | 2 H2O + Phenylalanyl-Lysyl-Proline <=> lysine + phenylalanine + proline | cytosol | - | - | -
MAR11130: Metabolism (Formation/Degradation) of PheThrLys | 2 H2O + Phenylalanyl-Threonyl-Lysine <=> lysine + phenylalanine + threonine | cytosol | - | - | -
MAR11134: Metabolism (Formation/Degradation) of PheTyrLys | 2 H2O + Phenylalanyl-Tyrosinyl-Lysine <=> lysine + phenylalanine + tyrosine | cytosol | - | - | -
MAR11144: Metabolism (Formation/Degradation) of ProLysPro | 2 H2O + Prolyl-Lysyl-Proline <=> lysine + 2 proline | cytosol | - | - | -
MAR11148: Metabolism (Formation/Degradation) of ProTrpLys | 2 H2O + Prolyl-Tryptophanyl-Lysine <=> lysine + proline + tryptophan | cytosol | - | - | -
MAR11156: Metabolism (Formation/Degradation) of SerPheLys | 2 H2O + Seryl-Phenylalanyl-Lysine <=> lysine + phenylalanine + serine | cytosol | - | - | -
MAR11184: Metabolism (Formation/Degradation) of TrpLys | H2O + Tryptophanyl-Lysine <=> lysine + tryptophan | cytosol | - | - | -
MAR11215: Metabolism (Formation/Degradation) of ValLysTyr | 2 H2O + Valyl-Lysyl-Tyrosine <=> lysine + tyrosine + valine | cytosol | - | - | -
MAR11097: Metabolism (Formation/Degradation) of LeuTyrTyr | 2 H2O + Leucyl-Tyrosyl-Tyrosine <=> leucine + 2 tyrosine | cytosol | - | - | -
MAR11091: Metabolism (Formation/Degradation) of LeuLeuTrp | 2 H2O + Leucyl-Leucyl-Tryptophan <=> 2 leucine + tryptophan | cytosol | - | - | -
MAR11092: Metabolism (Formation/Degradation) of LeuPro | H2O + Leucyl-Proline <=> leucine + proline | cytosol | - | - | -
MAR11094: Metabolism (Formation/Degradation) of LeuSerTrp | 2 H2O + Leucyl-Seryl-Tryptophan <=> leucine + serine + tryptophan | cytosol | - | - | -
MAR11095: Metabolism (Formation/Degradation) of LeuTrp | H2O + Leucyl-Tryptophan <=> leucine + tryptophan | cytosol | - | - | -
MAR11098: Metabolism (Formation/Degradation) of LeuVal | H2O + Leucyl-Valine <=> leucine + valine | cytosol | - | - | -
MAR11120: Metabolism (Formation/Degradation) of PheLeu | H2O + Phenylalanyl-Leucine <=> leucine + phenylalanine | cytosol | - | - | -
MAR11131: Metabolism (Formation/Degradation) of PheTrpLeu | 2 H2O + Phenylalanyl-Tryptophanyl-Leucine <=> leucine + phenylalanine + tryptophan | cytosol | - | - | -
MAR11183: Metabolism (Formation/Degradation) of TrpLeuVal | 2 H2O + Tryptophanyl-Leucyl-Valine <=> leucine + tryptophan + valine | cytosol | - | - | -
MAR11189: Metabolism (Formation/Degradation) of TrpProLeu | 2 H2O + Tryptophanyl-Prolyl-Leucine <=> leucine + proline + tryptophan | cytosol | - | - | -
MAR11214: Metabolism (Formation/Degradation) of ValLeuPhe | 2 H2O + Valyl-Leucyl-Phenylalanine <=> leucine + phenylalanine + valine | cytosol | - | - | -
MAR11116: Metabolism (Formation/Degradation) of MetTrpPhe | 2 H2O + Methionyl-Tryptophanyl-Phenylalanine <=> methionine + phenylalanine + tryptophan | cytosol | - | - | -
MAR11168: Metabolism (Formation/Degradation) of ThrTyrMet | 2 H2O + Threonyl-Tyrosyl-Methionine <=> methionine + threonine + tyrosine | cytosol | - | - | -
MAR11186: Metabolism (Formation/Degradation) of TrpMetVal | 2 H2O + Tryptophanyl-Methionyl-Valine <=> methionine + tryptophan + valine | cytosol | - | - | -
MAR11211: Metabolism (Formation/Degradation) of TyrValMet | 2 H2O + Tyrosyl-Valyl-Methionine <=> methionine + tyrosine + valine | cytosol | - | - | -
MAR11132: Metabolism (Formation/Degradation) of PheTyr | H2O + Phenylalanyl-Tyrosine <=> phenylalanine + tyrosine | cytosol | - | - | -
MAR11125: Metabolism (Formation/Degradation) of PhePhe | H2O + Phenylalanyl-Phenylalanine <=> 2 phenylalanine | cytosol | - | - | -
MAR11129: Metabolism (Formation/Degradation) of PheSerTrp | 2 H2O + Phenylalanyl-Seryl-Tryptophan <=> phenylalanine + serine + tryptophan | cytosol | - | - | -
MAR11145: Metabolism (Formation/Degradation) of ProPhe | H2O + Prolyl-Phenylalanine <=> phenylalanine + proline | cytosol | - | - | -
MAR11187: Metabolism (Formation/Degradation) of TrpPhe | H2O + Tryptophanyl-Phenylalanine <=> phenylalanine + tryptophan | cytosol | - | - | -
MAR11207: Metabolism (Formation/Degradation) of TyrPheTyr | 2 H2O + Tyrosyl-Phenylalanyl-Tyrosine <=> phenylalanine + 2 tyrosine | cytosol | - | - | -
MAR11209: Metabolism (Formation/Degradation) of TyrTrpPhe | 2 H2O + Tyrosyl-Tryptophanyl-Phenylalanine <=> phenylalanine + tryptophan + tyrosine | cytosol | - | - | -
MAR11219: Metabolism (Formation/Degradation) of ValTrpPhe | 2 H2O + Valyl-Tryptophanyl-Phenylalanine <=> phenylalanine + tryptophan + valine | cytosol | - | - | -
MAR11149: Metabolism (Formation/Degradation) of ProTrpThr | 2 H2O + Prolyl-Tryptophanyl-Threonine <=> proline + threonine + tryptophan | cytosol | - | - | -
MAR11147: Metabolism (Formation/Degradation) of ProProPro | 2 H2O + Prolyl-Prolyl-Proline <=> 3 proline | cytosol | - | - | -
MAR11190: Metabolism (Formation/Degradation) of TrpProVal | 2 H2O + Tryptophanyl-Prolyl-Valine <=> proline + tryptophan + valine | cytosol | - | - | -
MAR11217: Metabolism (Formation/Degradation) of ValProTrp | 2 H2O + Valyl-Prolyl-Tryptophan <=> proline + tryptophan + valine | cytosol | - | - | -
MAR11177: Metabolism (Formation/Degradation) of TrpGlyLeu | tryptophan + Glycylleucine <=> H2O + Tryptophanyl-Glycyl-Leucine | cytosol | - | - | -
MAR11178: Metabolism (Formation/Degradation) of TrpGlyPhe | tryptophan + Glycyl-Phenylalanine <=> H2O + Tryptophanyl-Glycyl-Phenylalanine | cytosol | - | - | -
MAR11188: Metabolism (Formation/Degradation) of TrpProGly | tryptophan + L-Prolinylglycine <=> H+ + H2O + Tryptophanyl-Prolyl-Glycine | cytosol | - | - | -
MAR11191: Metabolism (Formation/Degradation) of TrpSerTyr | 2 H2O + Tryptophanyl-Seryl-Tyrosine <=> serine + tryptophan + tyrosine | cytosol | - | - | -
MAR11194: Metabolism (Formation/Degradation) of TrpThrTyr | 2 H2O + Tryptophanyl-Threonyl-Tyrosine <=> threonine + tryptophan + tyrosine | cytosol | - | - | -
MAR11208: Metabolism (Formation/Degradation) of TyrThr | H2O + Tyrosyl-Threonine <=> threonine + tyrosine | cytosol | - | - | -
MAR11196: Metabolism (Formation/Degradation) of TrpTyrTyr | 2 H2O + Tryptophanyl-Tyrosyl-Tyrosine <=> tryptophan + 2 tyrosine | cytosol | - | - | -
MAR11220: Metabolism (Formation/Degradation) of ValTrpVal | 2 H2O + Valyl-Tryptophanyl-Valine <=> tryptophan + 2 valine | cytosol | - | - | -
MAR11221: Metabolism (Formation/Degradation) of ValVal | H2O + Valyl-Valine <=> 2 valine | cytosol | - | - | -
MAR11210: Metabolism (Formation/Degradation) of TyrTyr | H2O + Tyrosyl-Tyrosine <=> 2 tyrosine | cytosol | - | - | -